Pathway: Mismatch repair - Mycoplasma sp. 1654_15
KEGG pathway mycp03430
Organism: Mycoplasma sp. 1654_15 (Prokaryotes > Bacteria > Mycoplasmatota > Mycoplasma)
Derived from the reference map by orthology, which does not show that the pathway is active here.
Only part of this genome's gene assignments is listed here.
Class: Genetic Information Processing > Replication and repair

Genes
  ligA (HF996_03350): DNA ligase (NAD+) [K01972; EC 6.5.1.2]
  dnaE (HF996_01245): DNA polymerase III subunit alpha [K02337; EC 2.7.7.7]
  dnaX (HF996_03400): DNA polymerase III subunit gamma/tau [K02343; EC 2.7.7.7]
  HF996_00500: PolC-type DNA polymerase III [K03763; EC 2.7.7.7]
